One subsystem of AGORA2 Salmonella enterica subsp enterica serovar Enteritidis str CDC 2010K 1566, a genome-scale metabolic model of Salmonella enterica subsp enterica serovar Enteritidis str CDC 2010K 1566, version 2.01: 3 reactions and 2 genes.

- 6,7-dihydrobiopterin + H+ + NADH => NAD+ + 5,6,7,8-tetrahydrobiopterin in the cytosol. 6, 7-Dihydropteridine Reductase (EC 1.5.1.34), encoded by SEEE1566_RS30455. MetaNetX MNXR97436.
- GTP + H2O => 7,8-dihydroneopterin 3-triphosphate(4-) + Formate + H+ in the cytosol. GTP Cyclohydrolase I (EC 3.5.4.16), encoded by 882875.3.4660_1.peg. Rhea 17476; KEGG R00424; MetaNetX MNXR100453.
- 6,7-dihydrobiopterin + H+ + NADPH => NADP+ + 5,6,7,8-tetrahydrobiopterin in the cytosol. NADPH:6, 7-Dihydropteridine Oxidoreductase Ec:1.5.1.34, encoded by SEEE1566_RS30455. MetaNetX MNXR105334.

Subsystem: Tetrahydrobiopterin metabolism